A KEGG organism pathway
Organism: Burkholderia sp. JP2-270 (Prokaryotes > Bacteria > Betaproteobacteria > Burkholderia)
Derived from the reference map by orthology, which does not show that the pathway is active here.

## Reaction sequence 1
(1) Sulfate <=> Adenylyl sulfate. ATP + Sulfate <=> Diphosphate + Adenylyl sulfate (R00529, EC 2.7.7.4). Catalysed by bifunctional enzyme CysN/CysC: DM992_09255; sulfate adenylyltransferase subunit 1: DM992_07750; sulfate adenylyltransferase subunit 2: DM992_07745, DM992_09260.
(2) Adenylyl sulfate => 3'-Phosphoadenylyl sulfate. ATP + Adenylyl sulfate <=> ADP + 3'-Phosphoadenylyl sulfate (R00509, EC 2.7.1.25). Catalysed by adenylylsulfate kinase: cysC (DM992_09380), cysC (DM992_31080); bifunctional enzyme CysN/CysC: DM992_09255.
(3) 3'-Phosphoadenylyl sulfate => Sulfite. Thioredoxin + 3'-Phosphoadenylyl sulfate <=> Thioredoxin disulfide + Sulfite + Adenosine 3',5'-bisphosphate (R02021, EC 1.8.4.8). Catalysed by phosphoadenosine phosphosulfate reductase: DM992_07740.
(4) Sulfite <=> Hydrogen sulfide. Hydrogen sulfide + 3 NADP+ + 3 H2O <=> Sulfite + 3 NADPH + 3 H+ (R00858, EC 1.8.1.2). Catalysed by sulfite reductase (NADPH) flavoprotein alpha-component: DM992_32240; sulfite reductase (NADPH) hemoprotein beta-component: DM992_07730, DM992_32315.

## Reaction sequence 2
(1) L-Serine => O-Acetyl-L-serine. L-Serine + Acetyl-CoA <=> O-Acetyl-L-serine + CoA (R00586, EC 2.3.1.30). Catalysed by serine O-acetyltransferase: cysE (DM992_09835), DM992_26210, DM992_28275.
(2) O-Acetyl-L-serine + Hydrogen sulfide => L-Cysteine. O-Acetyl-L-serine + Hydrogen sulfide <=> L-Cysteine + Acetate (R00897, EC 2.5.1.47). Catalysed by cysteine synthase: DM992_12155.

## Reaction sequence 3 (genes listed for only part of it)
(1) S,S-Dimethyl-beta-propiothetin => 3-(Methylthio)propanoate. Reaction R10333. No gene is listed for this step.
(2) 3-(Methylthio)propanoate => 3-(Methylthio)propanoyl-CoA. ATP + 3-(Methylthio)propanoate + CoA <=> AMP + Diphosphate + 3-(Methylthio)propanoyl-CoA (R10820, EC 6.2.1.44). Catalysed by 3-(methylthio)propionyl---CoA ligase: DM992_10990, DM992_39360, DM992_18780.
(3) 3-(Methylthio)propanoyl-CoA => 3-(Methylthio)acryloyl-CoA. 3-(Methylthio)propanoyl-CoA + Acceptor <=> 3-(Methylthio)acryloyl-CoA + Reduced acceptor (R11130, EC 1.3.99.41). Catalysed by 3-(methylsulfanyl)propanoyl-CoA dehydrogenase: DM992_22070, DM992_36785, DM992_06345.
(4) 3-(Methylthio)acryloyl-CoA => Methanethiol + Acetaldehyde. Reaction R10936. No gene is listed for this step.

## Further reactions
  Thiosulfate => Sulfate. Thiosulfate + 5 H2O + 8 Ferricytochrome c <=> 2 Sulfate + 8 Ferrocytochrome c + 10 H+ (R10151). Catalysed by sulfane dehydrogenase subunit SoxC: soxC (DM992_38420); S-disulfanyl-L-cysteine oxidoreductase SoxD: DM992_38415.
  O-Succinyl-L-homoserine + Hydrogen sulfide => Succinate + L-Homocysteine. O-Succinyl-L-homoserine + Hydrogen sulfide <=> L-Homocysteine + Succinate (R01288, EC 2.5.1.-). Catalysed by O-succinylhomoserine sulfhydrylase: DM992_30715.
  Hydrogen sulfide => Polysulfide. n Hydrogen sulfide + n Quinone <=> Polysulfide + n Hydroquinone (R10152, EC 1.8.5.4). Catalysed by sulfide:quinone oxidoreductase: DM992_12000, DM992_13975.
  Methanethiol => Hydrogen sulfide. Methanethiol + Oxygen + H2O <=> Hydrogen sulfide + Formaldehyde + Hydrogen peroxide (R01851, EC 1.8.3.4). Catalysed by methanethiol oxidase: DM992_07090.
  Thiosulfate => Sulfite. Thiosulfate + Cyanide ion <=> Sulfite + Thiocyanate (R01931, EC 2.8.1.1). Catalysed by thiosulfate/3-mercaptopyruvate sulfurtransferase: DM992_30175.
  Tetrathionate => Thiosulfate. Tetrathionate + 2 e- <=> 2 Thiosulfate (R10150). Catalysed by tetrathionate reductase subunit B: DM992_39035.
  L-Homoserine => O-Succinyl-L-homoserine. Succinyl-CoA + L-Homoserine <=> CoA + O-Succinyl-L-homoserine (R01777, EC 2.3.1.46). Catalysed by homoserine O-acetyltransferase/O-succinyltransferase: DM992_04305.
  Alkanesulfonate => Sulfite. Alkanesulfonate + Reduced FMN + Oxygen <=> Aldehyde + FMN + Sulfite + H2O (R07210, EC 1.14.14.5). Catalysed by FMN reductase: DM992_23650, msuE (DM992_35045); alkanesulfonate monooxygenase: ssuD (DM992_13360), DM992_18990, DM992_32900.
  Dimethyl sulfone => Methanesulfonic acid. Dimethyl sulfone + 2 Reduced FMN + 2 Oxygen <=> Methanesulfonic acid + Formaldehyde + 2 FMN + 2 H2O (R10203, EC 1.14.14.35). Catalysed by dimethylsulfone monooxygenase: sfnG (DM992_35040).
  Methanesulfonic acid => Sulfite. Methanesulfonic acid + Reduced FMN + Oxygen <=> FMN + Sulfite + H2O + Formaldehyde (R10206, EC 1.14.14.34, 1.14.14.5). Catalysed by FMN reductase: DM992_23650, msuE; alkanesulfonate monooxygenase: ssuD, DM992_18990, DM992_32900.

## Other genes on the map
  DM992_05105: sulfate ABC transporter substrate-binding protein [K02048]
  DM992_13185: sulfate transporter subunit [K23163]
  cysT (DM992_13180): sulfate ABC transporter permease subunit CysT [K02046]
  cysW (DM992_13175): sulfate ABC transporter permease subunit CysW [K02047]
  DM992_13170: sulfate ABC transporter ATP-binding protein [K02045; EC 7.3.2.3]
  tauA (DM992_05420): taurine ABC transporter substrate-binding protein [K15551]
  DM992_05430: taurine ABC transporter permease [K15552]
  DM992_05425: nitrate ABC transporter ATP-binding protein [K10831; EC 7.6.2.7]
  DM992_13455: aliphatic sulfonate ABC transporter substrate-binding protein [K15553]
  DM992_19000: ABC transporter substrate-binding protein [K15553]
  DM992_19020: aliphatic sulfonates ABC transporter substrate-binding protein [K15553]
  DM992_20185: ABC transporter substrate-binding protein [K15553]
  DM992_20265: nitrate ABC transporter substrate-binding protein [K15553]
  DM992_20305: sulfonate ABC transporter substrate-binding protein [K15553]
  DM992_28665: ABC transporter substrate-binding protein [K15553]
  DM992_31385: aliphatic sulfonate ABC transporter substrate-binding protein [K15553]
  DM992_32895: ABC transporter substrate-binding protein [K15553]
  DM992_36940: ABC transporter substrate-binding protein [K15553]
  DM992_03775: ABC transporter substrate-binding protein [K15553]
  DM992_38385: ABC transporter substrate-binding protein [K15553]
  DM992_38440: ABC transporter substrate-binding protein [K15553]
  DM992_13355: aliphatic sulfonate ABC transporter permease SsuC [K15554]
  DM992_19005: ABC transporter permease [K15554]
  DM992_20270: ABC transporter permease [K15554]
  DM992_20275: ABC transporter permease [K15554]
  DM992_36935: ABC transporter permease [K15554]
  DM992_03785: ABC transporter permease [K15554]
  DM992_38395: ABC transporter permease [K15554]
  DM992_13350: aliphatic sulfonate ABC transporter ATP-binding protein [K15555; EC 7.6.2.14]
  DM992_19010: ABC transporter ATP-binding protein [K15555; EC 7.6.2.14]
  DM992_20280: ABC transporter ATP-binding protein [K15555; EC 7.6.2.14]
  DM992_36930: ABC transporter ATP-binding protein [K15555; EC 7.6.2.14]
  DM992_03780: ABC transporter ATP-binding protein [K15555; EC 7.6.2.14]
  DM992_38390: ABC transporter ATP-binding protein [K15555; EC 7.6.2.14]

Name of this pathway: Sulfur metabolism - Burkholderia sp. JP2-270
KEGG pathway burk00920
Class: Metabolism > Energy metabolism

Sulfur is an essential element for life and the metabolism of organic sulfur compounds plays an important role in the global sulfur cycle. Sulfur occurs in various oxidation states ranging from +6 in sulfate to -2 in sulfide (H2S). Sulfate reduction can occur in both an energy consuming assimilatory pathway and an energy producing dissimilatory pathway. The assimilatory pathway, which is found in a wide range of organisms, produces reduced sulfur compounds for the biosynthesis of S-containing amino acids and does not lead to direct excretion of sulfide. In the dissimilatory pathway, which is restricted to obligatory anaerobic bacterial and archaeal lineages, sulfate (or sulfur) is the terminal electron acceptor of the respiratory chain producing large quantities of inorganic sulfide. Both pathways start from the activation of sulfate by reaction with ATP to form adenylyl sulfate (APS). In the assimilatory pathway APS is converted to 3'-phosphoadenylyl sulfate (PAPS) and then reduced to sulfite, and sulfite is further reduced to sulfide by the assimilatory sulfite reductase. In the dissimilatory pathway APS is directly reduced to sulfite, and sulfite is further reduced to sulfide by the dissimilatory sulfite reductase. The capacity for oxidation of sulfur is quite widespread among bacteria and archaea, comprising phototrophs and chemolithoautotrophs. The SOX (sulfur-oxidation) system is a well-known sulfur oxidation pathway and is found in both photosynthetic and non-photosynthetic sulfur-oxidizing bacteria. Green sulfur bacteria and purple sulfur bacteria carry out anoxygenic photosynthesis with reduced sulfur compounds such as sulfide and elemental sulfur, as well as thiosulfate (in some species with the SOX system), as the electron donor for photoautotrophic growth. In some chemolithoautotrophic sulfur oxidizers (such as Thiobacillus denitrificans), it has been suggested that dissimilatory sulfur reduction enzymes operate in the reverse direction, forming a sulfur oxidation pathway from sulfite to APS and then to sulfate.

## Modules complete in this genome
  Cysteine biosynthesis, serine => cysteine (M00021)
  Assimilatory sulfate reduction, sulfate => H2S (M00176)
